Lysine biosynthesis in Neisseria gonorrhoeae NG-k51.05
Subsystem of 1247414.3 (emmamglass/PATHGENN), a genome-scale metabolic model of Neisseria gonorrhoeae NG-k51.05. It holds 10 reactions and 14 genes.
The model file names no subsystems; reactions are grouped by the subsystem or pathway that their identifiers have in BiGG, VMH, KEGG or MetaCyc, so a group may be only a fragment of its pathway.
The model names genes by KEGG entries, such as ngo:NGO1781. These are probably homologs, not this organism's own genes.

reaction | equation | compartment | EC | gene rule | PMID
(S)-2,3,4,5-tetrahydropyridine-2,6-dicarboxylate:NAD(P)+ oxidoreductase | tetrahydrodipicolinate + NAD <=> Dihydrodipicolinate + NADH + H+ | cytosol | 1.3.1.26 | ngo:NGO1781 | -
(S)-2,3,4,5-tetrahydropyridine-2,6-dicarboxylate:NAD(P)+ oxidoreductase | NADP + tetrahydrodipicolinate <=> NADPH + H+ + Dihydrodipicolinate | cytosol | 1.3.1.26 | ngo:NGO1781 | -
Succinyl-Coa:2,3,4,5-Tetrahydropyridine-2,6-Dicarboxylate N-Succinyltransferase | H2O + Succinyl-CoA + tetrahydrodipicolinate <=> N-Succinyl-L-2-amino-6-oxopimelate + CoA | cytosol | 2.3.1.117 | sper:EW093_11820 or ngo:NGO1667 | -
N-Succinyl-L-2,6-Diaminoheptanedioate:2-Oxoglutarate Amino-Transferase | N-Succinyl-L-2,6-diaminopimelate + 2-Oxoglutarate <=> L-Glutamate + N-Succinyl-L-2-amino-6-oxopimelate | cytosol | 2.6.1.17 | ngk:NGK_0632 or ngo:NGO0646 | -
N-Succinyl-LL-2,6-diaminoheptanedioate amidohydrolase | N-Succinyl-L-2,6-diaminopimelate + H2O <=> Succinate + LL-2,6-Diaminopimelate | cytosol | 3.5.1.18 | ngk:NGK_0798 | -
DAPE | LL-2,6-Diaminopimelate <=> meso-2,6-Diaminopimelate | cytosol | 5.1.1.7 | ngo:NGO0338 | -
DAP-decarboxylase | meso-2,6-Diaminopimelate + H+ => L-Lysine + CO2 | cytosol | 4.1.1.20 | ngo:NGO2098 | -
Udp-N-Acetylmuramoyl-L-Alanyl-D-Glutamate:(L)-Meso-2,6-Diaminoheptanedioate Gamma-Ligase (Adp-Forming) | ATP + meso-2,6-Diaminopimelate + UDP-N-acetylmuramoyl-L-alanyl-D-glutamate => UDP-N-acetylmuramoyl-L-alanyl-D-gamma-glutamyl-meso-2-6-diaminopimelate + ADP + Phosphate + H+ | cytosol | 6.3.2.13 | ngk:NGK_1831 | -
UDP-N-acetylmuramoyl-L-alanyl-D-glutamyl-meso-2,6-diaminopimeloyl-D-alanyl-D-alanine synthetase | Ala-Ala + UDP-N-acetylmuramoyl-L-alanyl-D-gamma-glutamyl-meso-2-6-diaminopimelate + ATP <=> UDP-N-acetylmuramoyl-L-alanyl-D-glutamyl-6-carboxy-L-lysyl-D-alanyl- D-alanine + ADP + Phosphate + H+ | cytosol | 6.3.2.10, 6.3.2.15 | net:Neut_0908 or ngo:NGO1539 or halk:CUU95_12670 or hmo:HM1_1592 | -
Acetyl-CoA:L-2,3,4,5-tetrahydrodipicolinate N2-acetyltransferase | H2O + Acetyl-CoA + tetrahydrodipicolinate <=> L-2-Acetamido-6-oxopimelate + CoA | cytosol | 2.3.1.89 | bsj:UP17_06915 | -